709_or_mb1_mdr_rdr_dp_mb2_lib_bz_fix (emmaatlls/git_repository_emma): Secondary transporters
Organism: an organism or community that the file does not name
5 reactions and 3 genes.
The model file names no subsystems; reactions are grouped by the subsystem or pathway that their identifiers have in BiGG, VMH, KEGG or MetaCyc, so a group may be only a fragment of its pathway.

reaction | equation | compartment | EC | gene rule | PMID
GALt2_3 | Beta D-Galactose [extracellular space] + H+ [extracellular space] => Beta D-Galactose [cytosol] + H+ [cytosol] | several | - | - | -
MALt3r | H+ [extracellular space] + L-Malate [cytosol] => H+ [cytosol] + L-Malate [extracellular space] | several | - | BFONLB_03773 | -
SBTt2: D sorbitol transport in via proton symport | H+ [extracellular space] + D-Sorbitol [extracellular space] => H+ [cytosol] + D-Sorbitol [cytosol] | several | - | - | -
r1143: Major Facilitator(MFS) TCDB:2.A.18.6.3 | L-Aspartate [extracellular space] + Sodium [extracellular space] => L-Aspartate [cytosol] + Sodium [cytosol] | several | - | BFONLB_04114 | -
r2136: Major Facilitator(MFS) TCDB:2.A.1.14.6 | Sodium [extracellular space] + Phosphate [extracellular space] => Sodium [cytosol] + Phosphate [cytosol] | several | - | BFONLB_05076 | -

Genes: BFONLB_03773, BFONLB_04114, BFONLB_05076